Metabolic pathways - Campylobacter californiensis (part 3 of 5)
KEGG pathway ccaq01100
Organism: Campylobacter californiensis (Prokaryotes > Bacteria > Campylobacterota > Campylobacter)
Projected from a reference pathway through KEGG orthologs, so not all of it need apply to this organism.

KDO2-lipid A biosynthesis, Raetz pathway, LpxL-LpxM type (module M00060, partly present):
(5) UDP-2,3-bis(3-hydroxytetradecanoyl)glucosamine + Lipid X <=> Lipid A disaccharide. UDP-2,3-bis(3-hydroxytetradecanoyl)glucosamine + Lipid X <=> UDP + Lipid A disaccharide (R04606, EC 2.4.1.182). Catalysed by lipid-A-disaccharide synthase: lpxB (CCAL_1533).
(6) Lipid A disaccharide <=> 2,3,2'3'-Tetrakis(3-hydroxytetradecanoyl)-D-glucosaminyl-1,6-beta-D-glucosamine 1,4'-bisphosphate. ATP + Lipid A disaccharide <=> ADP + 2,3,2'3'-Tetrakis(3-hydroxytetradecanoyl)-D-glucosaminyl-1,6-beta-D-glucosamine 1,4'-bisphosphate (R04657, EC 2.7.1.130). Catalysed by tetraacyldisaccharide 4'-kinase: lpxK (CCAL_0668).
(7) 2,3,2'3'-Tetrakis(3-hydroxytetradecanoyl)-D-glucosaminyl-1,6-beta-D-glucosamine 1,4'-bisphosphate <=> 3-Deoxy-D-manno-octulosonyl-lipid IV(A). 2,3,2'3'-Tetrakis(3-hydroxytetradecanoyl)-D-glucosaminyl-1,6-beta-D-glucosamine 1,4'-bisphosphate + CMP-3-deoxy-D-manno-octulosonate <=> 3-Deoxy-D-manno-octulosonyl-lipid IV(A) + CMP (R04658, EC 2.4.99.12). Catalysed by 3-deoxy-D-manno-octulosonic-acid transferase: kdtA (CCAL_1199).
(8) 3-Deoxy-D-manno-octulosonyl-lipid IV(A) <=> KDO2-lipid IVA. 3-Deoxy-D-manno-octulosonyl-lipid IV(A) + CMP-3-deoxy-D-manno-octulosonate <=> KDO2-lipid IVA + CMP (R05074, EC 2.4.99.13). Catalysed by 3-deoxy-D-manno-octulosonic-acid transferase: kdtA.
(9) KDO2-lipid IVA <=> Lauroyl-KDO2-lipid IV(A). Dodecanoyl-[acyl-carrier protein] + KDO2-lipid IVA <=> Lauroyl-KDO2-lipid IV(A) + Acyl-carrier protein (R05146, EC 2.3.1.241). Catalysed by Kdo2-lipid IVA lauroyltransferase/acyltransferase: waaM (CCAL_0837).
(10) Lauroyl-KDO2-lipid IV(A) <=> KDO2-lipid A. Reaction R05075. No gene is listed for this step.

Glycolysis (Embden-Meyerhof pathway), glucose => pyruvate (module M00001, partly present):
(1) alpha-D-Glucose <=> alpha-D-Glucose 6-phosphate. Reaction R01786 or R02189 or R09085. No gene is listed for this step.
(2) alpha-D-Glucose 6-phosphate <=> D-Fructose 6-phosphate (R13199, EC 5.3.1.9). Catalysed by glucose-6-phosphate isomerase: pgi (CCAL_1391).
(3) D-Fructose 6-phosphate <=> D-Fructose 1,6-bisphosphate. Reaction R00756 or R05805. No gene is listed for this step.
(4) D-Fructose 1,6-bisphosphate <=> Glycerone phosphate + D-Glyceraldehyde 3-phosphate. Reaction R01068 (fbaA), as in step 7 of module M00003.
(5) Glycerone phosphate <=> D-Glyceraldehyde 3-phosphate. Reaction R01015 (tpiA), as in step 6 of module M00003.
(6) D-Glyceraldehyde 3-phosphate <=> 3-Phospho-D-glyceroyl phosphate. Reaction R01061 (gapA), as in step 5 of module M00003.
(7) 3-Phospho-D-glyceroyl phosphate <=> 3-Phospho-D-glycerate. Reaction R01512 (pgk), as in step 4 of module M00003.
(8) 3-Phospho-D-glycerate <=> 2-Phospho-D-glycerate. Reaction R01518 (pgm), as in step 3 of module M00003.
(9) 2-Phospho-D-glycerate <=> Phosphoenolpyruvate. Reaction R00658 (eno), as in step 2 of module M00003.
(10) Phosphoenolpyruvate <=> Pyruvate. ATP + Pyruvate <=> ADP + Phosphoenolpyruvate (R00200, EC 2.7.1.40). Catalysed by pyruvate kinase: pykF (CCAL_0420).

Methionine biosynthesis, aspartate => homoserine => methionine (module M00017, partly present):
(1) L-Aspartate <=> 4-Phospho-L-aspartate. Reaction R00480 (lysC), as in step 1 of module M00016.
(2) 4-Phospho-L-aspartate <=> L-Aspartate 4-semialdehyde. Reaction R02291 (asd), as in step 2 of module M00016.
(3) L-Aspartate 4-semialdehyde <=> L-Homoserine. Reaction R01773 (hom), as in step 3 of module M00018. Alternatively: Reaction R01775 (hom), as in step 3 of module M00018.
(4) L-Homoserine <=> O-Succinyl-L-homoserine. Succinyl-CoA + L-Homoserine <=> CoA + O-Succinyl-L-homoserine (R01777, EC 2.3.1.46). Catalysed by homoserine O-acetyltransferase/O-succinyltransferase: metX (CCAL_0396).
(5) O-Succinyl-L-homoserine <=> L-Cystathionine. Reaction R03260. No gene is listed for this step.
(6) From the product of step 3: L-Homoserine <=> O-Phospho-L-homoserine. Reaction R01771 (thrB), as in step 4 of module M00018.
(7) O-Phospho-L-homoserine <=> L-Cystathionine. Reaction R13363. No gene is listed for this step.
(8) L-Cystathionine <=> L-Homocysteine. L-Cystathionine + H2O <=> L-Homocysteine + Ammonia + Pyruvate (R01286, EC 4.4.1.13). Catalysed by cysteine-S-conjugate beta-lyase: metC (CCAL_0144); cysteine-S-conjugate beta-lyase: CCAL_1733.
(9) L-Homocysteine <=> L-Methionine. 5-Methyltetrahydropteroyltri-L-glutamate + L-Homocysteine <=> Tetrahydropteroyltri-L-glutamate + L-Methionine (R04405, EC 2.1.1.14). Catalysed by 5-methyltetrahydropteroyltriglutamate--homocysteine methyltransferase: metE (CCAL_0049).

C5 isoprenoid biosynthesis, non-mevalonate pathway (module M00096, partly present):
(1) D-Glyceraldehyde 3-phosphate + Pyruvate <=> 1-Deoxy-D-xylulose 5-phosphate. Pyruvate + D-Glyceraldehyde 3-phosphate <=> 1-Deoxy-D-xylulose 5-phosphate + CO2 (R05636, EC 2.2.1.7). Catalysed by 1-deoxy-D-xylulose-5-phosphate synthase: dxs (CCAL_1514).
(2) 1-Deoxy-D-xylulose 5-phosphate <=> 2-C-Methyl-D-erythritol 4-phosphate. 2-C-Methyl-D-erythritol 4-phosphate + NADP+ <=> 1-Deoxy-D-xylulose 5-phosphate + NADPH + H+ (R05688, EC 1.1.1.267). Catalysed by 1-deoxy-D-xylulose-5-phosphate reductoisomerase: dxr (CCAL_1627).
(3) 2-C-Methyl-D-erythritol 4-phosphate <=> 4-(Cytidine 5'-diphospho)-2-C-methyl-D-erythritol. 2-C-Methyl-D-erythritol 4-phosphate + CTP <=> 4-(Cytidine 5'-diphospho)-2-C-methyl-D-erythritol + Diphosphate (R05633, EC 2.7.7.60). Catalysed by 2-C-methyl-D-erythritol 4-phosphate cytidylyltransferase / 2-C-methyl-D-erythritol 2,4-cyclodiphosphate synthase: ispDF (CCAL_1260).
(4) 4-(Cytidine 5'-diphospho)-2-C-methyl-D-erythritol <=> 2-Phospho-4-(cytidine 5'-diphospho)-2-C-methyl-D-erythritol. 4-(Cytidine 5'-diphospho)-2-C-methyl-D-erythritol + ATP <=> 2-Phospho-4-(cytidine 5'-diphospho)-2-C-methyl-D-erythritol + ADP (R05634, EC 2.7.1.148). Catalysed by 4-diphosphocytidyl-2-C-methyl-D-erythritol kinase: ispE (CCAL_1178).
(5) 2-Phospho-4-(cytidine 5'-diphospho)-2-C-methyl-D-erythritol <=> 2-C-Methyl-D-erythritol 2,4-cyclodiphosphate. 2-Phospho-4-(cytidine 5'-diphospho)-2-C-methyl-D-erythritol <=> 2-C-Methyl-D-erythritol 2,4-cyclodiphosphate + CMP (R05637, EC 4.6.1.12). Catalysed by 2-C-methyl-D-erythritol 4-phosphate cytidylyltransferase / 2-C-methyl-D-erythritol 2,4-cyclodiphosphate synthase: ispDF.
(6) 2-C-Methyl-D-erythritol 2,4-cyclodiphosphate <=> 1-Hydroxy-2-methyl-2-butenyl 4-diphosphate. 2-C-Methyl-D-erythritol 2,4-cyclodiphosphate + 2 Reduced ferredoxin <=> 1-Hydroxy-2-methyl-2-butenyl 4-diphosphate + H2O + 2 Oxidized ferredoxin (R08689, EC 1.17.7.1). Catalysed by (E)-4-hydroxy-3-methylbut-2-enyl-diphosphate synthase: ispG (CCAL_1139). Alternatively: 1-Hydroxy-2-methyl-2-butenyl 4-diphosphate + H2O + Oxidized flavodoxin <=> 2-C-Methyl-D-erythritol 2,4-cyclodiphosphate + Reduced flavodoxin (R10859, EC 1.17.7.3). Catalysed by (E)-4-hydroxy-3-methylbut-2-enyl-diphosphate synthase: ispG.
(7) 1-Hydroxy-2-methyl-2-butenyl 4-diphosphate <=> Isopentenyl diphosphate. 1-Hydroxy-2-methyl-2-butenyl 4-diphosphate + 2 Reduced ferredoxin + 2 H+ <=> Isopentenyl diphosphate + 2 Oxidized ferredoxin + H2O (R05884, EC 1.17.7.4). Catalysed by 4-hydroxy-3-methylbut-2-en-1-yl diphosphate reductase: ispH (CCAL_0552).
(8) Isopentenyl diphosphate <=> Dimethylallyl diphosphate. Reaction R01123. No gene is listed for this step.

Pimeloyl-ACP biosynthesis, BioC-BioH pathway, malonyl-ACP => pimeloyl-ACP (module M00572, partly present):
(1) Malonyl-[acyl-carrier protein] <=> Malonyl-[acp] methyl ester. Reaction R09543. No gene is listed for this step.
(2) Malonyl-[acp] methyl ester <=> 3-Ketoglutaryl-[acp] methyl ester. Malonyl-[acp] methyl ester + Malonyl-[acyl-carrier protein] <=> 3-Ketoglutaryl-[acp] methyl ester + CO2 + Acyl-carrier protein (R10115, EC 2.3.1.179). Catalysed by 3-oxoacyl-[acyl-carrier-protein] synthase II: fabF.
(3) 3-Ketoglutaryl-[acp] methyl ester <=> 3-Hydroxyglutaryl-[acp] methyl ester. 3-Ketoglutaryl-[acp] methyl ester + NADPH + H+ <=> 3-Hydroxyglutaryl-[acp] methyl ester + NADP+ (R10116, EC 1.1.1.100). Catalysed by 3-oxoacyl-[acyl-carrier protein] reductase: fabG.
(4) 3-Hydroxyglutaryl-[acp] methyl ester <=> Enoylglutaryl-[acp] methyl ester. 3-Hydroxyglutaryl-[acp] methyl ester <=> Enoylglutaryl-[acp] methyl ester + H2O (R10117, EC 4.2.1.59). Catalysed by 3-hydroxyacyl-[acyl-carrier-protein] dehydratase: fabZ.
(5) Enoylglutaryl-[acp] methyl ester <=> Glutaryl-[acp] methyl ester. Enoylglutaryl-[acp] methyl ester + NADPH + H+ <=> Glutaryl-[acp] methyl ester + NADP+ (R10118, EC 1.3.1.10). Catalysed by enoyl-[acyl-carrier protein] reductase I: fabI.
(6) Glutaryl-[acp] methyl ester <=> 3-Ketopimeloyl-[acp] methyl ester. Glutaryl-[acp] methyl ester + Malonyl-[acyl-carrier protein] <=> 3-Ketopimeloyl-[acp] methyl ester + CO2 + Acyl-carrier protein (R10119, EC 2.3.1.179). Catalysed by 3-oxoacyl-[acyl-carrier-protein] synthase II: fabF.
(7) 3-Ketopimeloyl-[acp] methyl ester <=> 3-Hydroxypimeloyl-[acp] methyl ester. 3-Ketopimeloyl-[acp] methyl ester + NADPH + H+ <=> 3-Hydroxypimeloyl-[acp] methyl ester + NADP+ (R10120, EC 1.1.1.100). Catalysed by 3-oxoacyl-[acyl-carrier protein] reductase: fabG.
(8) 3-Hydroxypimeloyl-[acp] methyl ester <=> Enoylpimeloyl-[acp] methyl ester. 3-Hydroxypimeloyl-[acp] methyl ester <=> Enoylpimeloyl-[acp] methyl ester + H2O (R10121, EC 4.2.1.59). Catalysed by 3-hydroxyacyl-[acyl-carrier-protein] dehydratase: fabZ.
(9) Enoylpimeloyl-[acp] methyl ester <=> Pimeloyl-[acyl-carrier protein] methyl ester. Enoylpimeloyl-[acp] methyl ester + NADPH + H+ <=> Pimeloyl-[acyl-carrier protein] methyl ester + NADP+ (R10122, EC 1.3.1.10). Catalysed by enoyl-[acyl-carrier protein] reductase I: fabI.
(10) Pimeloyl-[acyl-carrier protein] methyl ester <=> Pimeloyl-[acyl-carrier protein]. Reaction R09725. No gene is listed for this step.

Thiamine biosynthesis, prokaryotes, AIR (+ DXP/tyrosine) => TMP/TPP (module M00127, partly present):
(1) Sulfur-carrier protein <=> Adenylyl-[sulfur-carrier protein]. Sulfur-carrier protein + ATP <=> Adenylyl-[sulfur-carrier protein] + Diphosphate (R07459, EC 2.7.7.73). Catalysed by sulfur carrier protein ThiS adenylyltransferase: thiF (CCAL_0894).
(2) Adenylyl-[sulfur-carrier protein] <=> Thiocarboxy-[sulfur-carrier protein]. Reaction R07461. No gene is listed for this step.
(3) New starting compound: L-Tyrosine <=> Iminoglycine. L-Tyrosine + S-Adenosyl-L-methionine + Reduced acceptor <=> Iminoglycine + 4-Cresol + 5'-Deoxyadenosine + L-Methionine + Acceptor (R10246, EC 4.1.99.19). Catalysed by 2-iminoacetate synthase: thiH (CCAL_0892).
(4) 1-Deoxy-D-xylulose 5-phosphate + Iminoglycine + Thiocarboxy-[sulfur-carrier protein] <=> 2-[(2R,5Z)-2-Carboxy-4-methylthiazol-5(2H)-ylidene]ethyl phosphate. 1-Deoxy-D-xylulose 5-phosphate + Iminoglycine + Thiocarboxy-[sulfur-carrier protein] <=> 2-[(2R,5Z)-2-Carboxy-4-methylthiazol-5(2H)-ylidene]ethyl phosphate + Sulfur-carrier protein + 2 H2O (R10247, EC 2.8.1.10). Catalysed by thiazole synthase: thiG (CCAL_0893).
(5) 2-[(2R,5Z)-2-Carboxy-4-methylthiazol-5(2H)-ylidene]ethyl phosphate <=> 2-(2-Carboxy-4-methylthiazol-5-yl)ethyl phosphate. Reaction R09977. No gene is listed for this step.
(6) New starting compound: Aminoimidazole ribotide <=> 4-Amino-2-methyl-5-(phosphooxymethyl)pyrimidine. Aminoimidazole ribotide + S-Adenosyl-L-methionine <=> 4-Amino-2-methyl-5-(phosphooxymethyl)pyrimidine + 5'-Deoxyadenosine + L-Methionine + Formate + CO (R03472, EC 4.1.99.17). Catalysed by phosphomethylpyrimidine synthase: thiC (CCAL_1259).
(7) 4-Amino-2-methyl-5-(phosphooxymethyl)pyrimidine <=> 4-Amino-5-hydroxymethyl-2-methylpyrimidine diphosphate. ATP + 4-Amino-2-methyl-5-(phosphooxymethyl)pyrimidine <=> ADP + 4-Amino-5-hydroxymethyl-2-methylpyrimidine diphosphate (R04509, EC 2.7.4.7). Catalysed by hydroxymethylpyrimidine/phosphomethylpyrimidine kinase: thiD (CCAL_0565).
(8) 4-Amino-5-hydroxymethyl-2-methylpyrimidine diphosphate + 2-(2-Carboxy-4-methylthiazol-5-yl)ethyl phosphate <=> Thiamin monophosphate. 4-Amino-5-hydroxymethyl-2-methylpyrimidine diphosphate + 2-(2-Carboxy-4-methylthiazol-5-yl)ethyl phosphate <=> Thiamin monophosphate + Diphosphate + CO2 (R10712, EC 2.5.1.3). Catalysed by thiamine-phosphate pyrophosphorylase: thiE (CCAL_0564), CCAL_0891.
(9) Thiamin monophosphate <=> Thiamin diphosphate. ATP + Thiamin monophosphate <=> ADP + Thiamin diphosphate (R00617, EC 2.7.4.16). Catalysed by thiamine-monophosphate kinase: thiL (CCAL_0999).

Riboflavin biosynthesis, plants and bacteria, GTP => riboflavin/FMN/FAD (module M00125, partly present):
(1) GTP <=> 2,5-Diamino-6-(5-phospho-D-ribosylamino)pyrimidin-4(3H)-one. GTP + 4 H2O <=> Formate + 2,5-Diamino-6-(5-phospho-D-ribosylamino)pyrimidin-4(3H)-one + 2 Orthophosphate (R00425, EC 3.5.4.25). Catalysed by GTP cyclohydrolase II: ribA (CCAL_1311); 3,4-dihydroxy 2-butanone 4-phosphate synthase / GTP cyclohydrolase II: ribAB (CCAL_0760).
(2) 2,5-Diamino-6-(5-phospho-D-ribosylamino)pyrimidin-4(3H)-one <=> 5-Amino-6-(5'-phosphoribosylamino)uracil. 2,5-Diamino-6-(5-phospho-D-ribosylamino)pyrimidin-4(3H)-one + H2O <=> 5-Amino-6-(5'-phosphoribosylamino)uracil + Ammonia (R03459, EC 3.5.4.26). Catalysed by diaminohydroxyphosphoribosylaminopyrimidine deaminase / 5-amino-6-(5-phosphoribosylamino)uracil reductase: ribD (CCAL_0349).
(3) 5-Amino-6-(5'-phosphoribosylamino)uracil <=> 5-Amino-6-(5'-phospho-D-ribitylamino)uracil. 5-Amino-6-(5'-phospho-D-ribitylamino)uracil + NADP+ <=> 5-Amino-6-(5'-phosphoribosylamino)uracil + NADPH + H+ (R03458, EC 1.1.1.193). Catalysed by diaminohydroxyphosphoribosylaminopyrimidine deaminase / 5-amino-6-(5-phosphoribosylamino)uracil reductase: ribD.
(4) 5-Amino-6-(5'-phospho-D-ribitylamino)uracil <=> 5-Amino-6-(1-D-ribitylamino)uracil. Reaction R07280. No gene is listed for this step.
(5) New starting compound: D-Ribulose 5-phosphate <=> L-3,4-Dihydroxybutan-2-one 4-phosphate. D-Ribulose 5-phosphate <=> L-3,4-Dihydroxybutan-2-one 4-phosphate + Formate (R07281, EC 4.1.99.12). Catalysed by 3,4-dihydroxy 2-butanone 4-phosphate synthase / GTP cyclohydrolase II: ribAB.
(6) 5-Amino-6-(1-D-ribitylamino)uracil + L-3,4-Dihydroxybutan-2-one 4-phosphate <=> 6,7-Dimethyl-8-(D-ribityl)lumazine. 5-Amino-6-(1-D-ribitylamino)uracil + L-3,4-Dihydroxybutan-2-one 4-phosphate <=> 6,7-Dimethyl-8-(D-ribityl)lumazine + 2 H2O + Orthophosphate (R04457, EC 2.5.1.78). Catalysed by 6,7-dimethyl-8-ribityllumazine synthase: ribH (CCAL_1447).
(7) 6,7-Dimethyl-8-(D-ribityl)lumazine <=> Riboflavin. 2 6,7-Dimethyl-8-(D-ribityl)lumazine <=> Riboflavin + 5-Amino-6-(1-D-ribitylamino)uracil (R00066, EC 2.5.1.9). Catalysed by riboflavin synthase: ribE (CCAL_0277).
(8) Riboflavin <=> FMN. Reaction R00549. No gene is listed for this step.
(9) FMN <=> FAD. Reaction R00161. No gene is listed for this step.

De novo pyrimidine biosynthesis, glutamine (+ PRPP) => UMP (module M00051, partly present):
(1) L-Glutamine <=> Carbamoyl phosphate. 2 ATP + L-Glutamine + HCO3- + H2O <=> 2 ADP + Orthophosphate + L-Glutamate + Carbamoyl phosphate (R00575, EC 6.3.5.5). Catalysed by carbamoyl-phosphate synthase large subunit: carB (CCAL_0196); carbamoyl-phosphate synthase small subunit: carA (CCAL_0208).
(2) Carbamoyl phosphate <=> N-Carbamoyl-L-aspartate. Carbamoyl phosphate + L-Aspartate <=> Orthophosphate + N-Carbamoyl-L-aspartate (R01397, EC 2.1.3.2). Catalysed by aspartate carbamoyltransferase catalytic subunit: pyrB (CCAL_0651).
(3) N-Carbamoyl-L-aspartate <=> (S)-Dihydroorotate. (S)-Dihydroorotate + H2O <=> N-Carbamoyl-L-aspartate (R01993, EC 3.5.2.3). Catalysed by dihydroorotase: pyrC2 (CCAL_0652).
(4) (S)-Dihydroorotate <=> Orotate. (S)-Dihydroorotate + Quinone <=> Orotate + Hydroquinone (R01868, EC 1.3.5.2). Catalysed by dihydroorotate dehydrogenase: pyrD (CCAL_0798).
(5) Orotate + 5-Phospho-alpha-D-ribose 1-diphosphate <=> Orotidine 5'-phosphate. Orotidine 5'-phosphate + Diphosphate <=> Orotate + 5-Phospho-alpha-D-ribose 1-diphosphate (R01870, EC 2.4.2.10). Catalysed by orotate phosphoribosyltransferase: pyrE (CCAL_1720).
(6) Orotidine 5'-phosphate <=> UMP. Orotidine 5'-phosphate <=> UMP + CO2 (R00965, EC 4.1.1.23). Catalysed by orotidine-5'-phosphate decarboxylase: pyrF (CCAL_1449).

Pyrimidine deoxyribonucleotide biosynthesis, UDP => dTTP (module M00938, partly present):
(1) UDP <=> dUDP. Reaction R02018 (nrdA, nrdB), as in step 7 of module M00053.
(2) dUDP <=> dUTP. Reaction R02331 (ndk), as in step 8 of module M00053.
(3) dUTP <=> dUMP. Reaction R02100. No gene is listed for this step.
(4) dUMP <=> dTMP. 5,10-Methylenetetrahydrofolate + dUMP + NADPH + H+ <=> Tetrahydrofolate + dTMP + NADP+ (R06613, EC 2.1.1.148). Catalysed by thymidylate synthase (FAD): thyX (CCAL_1804).
(5) dTMP <=> dTDP. ATP + dTMP <=> ADP + dTDP (R02094, EC 2.7.4.9). Catalysed by dTMP kinase: tmk (CCAL_0899).
(6) dTDP <=> dTTP. ATP + dTDP <=> ADP + dTTP (R02093, EC 2.7.4.6). Catalysed by nucleoside-diphosphate kinase: ndk.

CMP-Pse5Ac7Ac biosynthesis, UDP-GlcNAc => CMP-Pse5Ac7Ac (module M01007, partly present):
(1) UDP-N-acetyl-alpha-D-glucosamine <=> UDP-2-acetamido-2,6-dideoxy-beta-L-arabino-hexos-4-ulose. UDP-N-acetyl-alpha-D-glucosamine <=> UDP-2-acetamido-2,6-dideoxy-beta-L-arabino-hexos-4-ulose + H2O (R09697, EC 4.2.1.115). Catalysed by UDP-N-acetylglucosamine 4,6-dehydratase: pseB (CCAL_1598).
(2) UDP-2-acetamido-2,6-dideoxy-beta-L-arabino-hexos-4-ulose <=> UDP-4-amino-4,6-dideoxy-N-acetyl-beta-L-altrosamine. UDP-4-amino-4,6-dideoxy-N-acetyl-beta-L-altrosamine + 2-Oxoglutarate <=> UDP-2-acetamido-2,6-dideoxy-beta-L-arabino-hexos-4-ulose + L-Glutamate (R09825, EC 2.6.1.92). Catalysed by UDP-4-amino-4,6-dideoxy-L-N-acetyl-beta-L-altrosamine transaminase: pseC (CCAL_1590).
(3) UDP-4-amino-4,6-dideoxy-N-acetyl-beta-L-altrosamine <=> UDP-2,4-bis(acetamido)-2,4,6-trideoxy-beta-L-altropyranose. UDP-4-amino-4,6-dideoxy-N-acetyl-beta-L-altrosamine + Acetyl-CoA <=> UDP-2,4-bis(acetamido)-2,4,6-trideoxy-beta-L-altropyranose + CoA (R09842, EC 2.3.1.202). Catalysed by UDP-4-amino-4,6-dideoxy-N-acetyl-beta-L-altrosamine N-acetyltransferase: pseH (CCAL_1593).
(4) UDP-2,4-bis(acetamido)-2,4,6-trideoxy-beta-L-altropyranose <=> 2,4-Bis(acetamido)-2,4,6-trideoxy-beta-L-altropyranose. UDP-2,4-bis(acetamido)-2,4,6-trideoxy-beta-L-altropyranose + H2O <=> 2,4-Bis(acetamido)-2,4,6-trideoxy-beta-L-altropyranose + UDP (R09834, EC 3.6.1.57). Catalysed by UDP-2,4-diacetamido-2,4,6-trideoxy-beta-L-altropyranose hydrolase: pseG (CCAL_1592).
(5) 2,4-Bis(acetamido)-2,4,6-trideoxy-beta-L-altropyranose <=> Pseudaminic acid. 2,4-Bis(acetamido)-2,4,6-trideoxy-beta-L-altropyranose + Phosphoenolpyruvate + H2O <=> Pseudaminic acid + Orthophosphate (R09841, EC 2.5.1.97). Catalysed by pseudaminic acid synthase: pseI (CCAL_1596).
(6) Pseudaminic acid <=> CMP-pseudaminic acid. Reaction R09843. No gene is listed for this step.

Pantothenate biosynthesis, valine/L-aspartate => pantothenate (module M00119, partly present):
(1) L-Valine <=> 3-Methyl-2-oxobutanoic acid. Reaction R01214 (ilvE), as in step 5 of module M00019.
(2) 3-Methyl-2-oxobutanoic acid <=> 2-Dehydropantoate. 5,10-Methylenetetrahydrofolate + 3-Methyl-2-oxobutanoic acid + H2O <=> Tetrahydrofolate + 2-Dehydropantoate (R01226, EC 2.1.2.11). Catalysed by 3-methyl-2-oxobutanoate hydroxymethyltransferase: panB (CCAL_1378).
(3) 2-Dehydropantoate <=> (R)-Pantoate. Reaction R02472. No gene is listed for this step.
(4) New starting compound: L-Aspartate <=> beta-Alanine. L-Aspartate <=> beta-Alanine + CO2 (R00489, EC 4.1.1.11). Catalysed by aspartate 1-decarboxylase: panD (CCAL_1676).
(5) (R)-Pantoate + beta-Alanine <=> Pantothenate. ATP + (R)-Pantoate + beta-Alanine <=> AMP + Diphosphate + Pantothenate (R02473, EC 6.3.2.1). Catalysed by pantoate--beta-alanine ligase: panC (CCAL_1230).

Fatty acid biosynthesis, initiation (module M00082, partly present):
(1) Acetyl-CoA <=> Malonyl-CoA. ATP + Acetyl-CoA + HCO3- <=> ADP + Orthophosphate + Malonyl-CoA (R00742, EC 6.4.1.2). Catalysed by acetyl-CoA carboxylase, biotin carboxylase subunit: accC (CCAL_1604); acetyl-CoA carboxylase carboxyl transferase subunit beta: accD (CCAL_0337); acetyl-CoA carboxylase biotin carboxyl carrier protein: accB (CCAL_1603).
(2) Malonyl-CoA <=> Malonyl-[acyl-carrier protein]. Malonyl-CoA + Acyl-carrier protein <=> CoA + Malonyl-[acyl-carrier protein] (R01626, EC 2.3.1.39). Catalysed by [acyl-carrier-protein] S-malonyltransferase: fabD (CCAL_0329).
(3) From the substrate of step 1: Acetyl-CoA <=> Acetyl-[acyl-carrier protein]. Reaction R01624. No gene is listed for this step.
(4) Acetyl-[acyl-carrier protein] + Malonyl-[acyl-carrier protein] <=> Acetoacetyl-[acp]. Reaction R04355 (fabF), as in step 1 of module M00083.
Alternative to steps 3-4: Acetyl-CoA + Malonyl-[acyl-carrier protein] <=> Acetoacetyl-[acp]. Acetyl-CoA + Malonyl-[acyl-carrier protein] <=> Acetoacetyl-[acp] + CoA + CO2 (R10707, EC 2.3.1.180). Catalysed by 3-oxoacyl-[acyl-carrier-protein] synthase III: fabH (CCAL_1484).

Molybdenum cofactor biosynthesis, GTP => molybdenum cofactor (module M00880, partly present):
(1) GTP <=> (8S)-3',8-Cyclo-7,8-dihydroguanosine 5'-triphosphate. GTP + S-Adenosyl-L-methionine + Reduced acceptor <=> (8S)-3',8-Cyclo-7,8-dihydroguanosine 5'-triphosphate + 5'-Deoxyadenosine + L-Methionine + Acceptor (R09394, EC 4.1.99.22). Catalysed by GTP 3',8-cyclase: moaA (CCAL_0121).
(2) (8S)-3',8-Cyclo-7,8-dihydroguanosine 5'-triphosphate <=> Precursor Z. (8S)-3',8-Cyclo-7,8-dihydroguanosine 5'-triphosphate + H2O <=> Precursor Z + Diphosphate (R11372, EC 4.6.1.17). Catalysed by cyclic pyranopterin monophosphate synthase: moaC (CCAL_1659).
(3) Precursor Z <=> Molybdopterin. Precursor Z + 2 Thiocarboxy-[sulfur-carrier protein] <=> Molybdopterin + 2 Sulfur-carrier protein (R09395, EC 2.8.1.12). Catalysed by molybdopterin synthase catalytic subunit: moaE (CCAL_1564).
(4) Molybdopterin <=> Adenylated molybdopterin. ATP + Molybdopterin <=> Diphosphate + Adenylated molybdopterin (R09726, EC 2.7.7.75). Catalysed by molybdopterin adenylyltransferase: mogA (CCAL_0827).
(5) Adenylated molybdopterin <=> Molybdoenzyme molybdenum cofactor. Reaction R09735. No gene is listed for this step.

Adenine ribonucleotide degradation, AMP => Urate (module M00958, partly present):
(1) AMP <=> IMP. Reaction R00181. No gene is listed for this step.
(2) IMP <=> Inosine. IMP + H2O <=> Inosine + Orthophosphate (R01126, EC 3.1.3.5). Catalysed by 5'/3'-nucleotidase: surE (CCAL_1537).
(3) From the substrate of step 1: AMP <=> Adenosine. AMP + H2O <=> Adenosine + Orthophosphate (R00183, EC 3.1.3.5). Catalysed by 5'/3'-nucleotidase: surE.
(4) Adenosine <=> Inosine. Adenosine + H2O <=> Inosine + Ammonia (R01560, EC 3.5.4.4). Catalysed by purine-nucleoside/S-methyl-5'-thioadenosine phosphorylase / adenosine deaminase: CCAL_0278.
(5) Inosine <=> Hypoxanthine. Inosine + Orthophosphate <=> Hypoxanthine + alpha-D-Ribose 1-phosphate (R01863, EC 2.4.2.1). Catalysed by purine-nucleoside/S-methyl-5'-thioadenosine phosphorylase / adenosine deaminase: CCAL_0278.
(6) Hypoxanthine <=> Xanthine. Reaction R01768 or R01769. No gene is listed for this step.
(7) Xanthine <=> Urate. Reaction R02103 or R02107. No gene is listed for this step.

Tyrosine biosynthesis, chorismate => HPP => tyrosine (module M00025, partly present):
(1) Chorismate <=> Prephenate (R01715, EC 5.4.99.5). Catalysed by chorismate mutase / prephenate dehydratase: pheA (CCAL_1519).
(2) Prephenate <=> 3-(4-Hydroxyphenyl)pyruvate. Prephenate + NAD+ <=> 3-(4-Hydroxyphenyl)pyruvate + CO2 + NADH + H+ (R01728, EC 1.3.1.12). Catalysed by prephenate dehydrogenase: tyrA (CCAL_0339).
(3) 3-(4-Hydroxyphenyl)pyruvate <=> L-Tyrosine. L-Tyrosine + 2-Oxoglutarate <=> 3-(4-Hydroxyphenyl)pyruvate + L-Glutamate (R00734, EC 2.6.1.1, 2.6.1.9). Catalysed by aspartate aminotransferase: aspB (CCAL_0896); histidinol-phosphate aminotransferase: hisC.

C10-C20 isoprenoid biosynthesis, bacteria (module M00364, partly present):
(1) Dimethylallyl diphosphate + Isopentenyl diphosphate <=> Geranyl diphosphate. Dimethylallyl diphosphate + Isopentenyl diphosphate <=> Diphosphate + Geranyl diphosphate (R01658, EC 2.5.1.1). Catalysed by geranylgeranyl diphosphate synthase, type II: ispA (CCAL_1673).
(2) Geranyl diphosphate + Isopentenyl diphosphate <=> trans,trans-Farnesyl diphosphate. Geranyl diphosphate + Isopentenyl diphosphate <=> Diphosphate + trans,trans-Farnesyl diphosphate (R02003, EC 2.5.1.10). Catalysed by geranylgeranyl diphosphate synthase, type II: ispA.
(3) trans,trans-Farnesyl diphosphate + Isopentenyl diphosphate <=> Geranylgeranyl diphosphate. trans,trans-Farnesyl diphosphate + Isopentenyl diphosphate <=> Diphosphate + Geranylgeranyl diphosphate (R02061, EC 2.5.1.29). Catalysed by geranylgeranyl diphosphate synthase, type II: ispA.

Biotin biosynthesis, pimeloyl-ACP/CoA => biotin (module M00123, partly present):
(1) Pimeloyl-[acyl-carrier protein] <=> 8-Amino-7-oxononanoate. Reaction R10124. No gene is listed for this step.
(2) New starting compound: Pimeloyl-CoA <=> 8-Amino-7-oxononanoate. Reaction R03210. No gene is listed for this step.
(3) 8-Amino-7-oxononanoate <=> 7,8-Diaminononanoate. S-Adenosyl-L-methionine + 8-Amino-7-oxononanoate <=> S-Adenosyl-4-methylthio-2-oxobutanoate + 7,8-Diaminononanoate (R03231, EC 2.6.1.62). Catalysed by adenosylmethionine---8-amino-7-oxononanoate aminotransferase: bioA (CCAL_1535).
(4) 7,8-Diaminononanoate <=> Dethiobiotin. ATP + 7,8-Diaminononanoate + CO2 <=> ADP + Orthophosphate + Dethiobiotin (R03182, EC 6.3.3.3). Catalysed by dethiobiotin synthetase: bioD (CCAL_1536).
(5) Dethiobiotin <=> Biotin. Dethiobiotin + Sulfur donor + 2 S-Adenosyl-L-methionine + 2 e- + 2 H+ <=> Biotin + 2 L-Methionine + 2 5'-Deoxyadenosine (R01078, EC 2.8.1.6). Catalysed by biotin synthase: bioB (CCAL_1586).

Denitrification, nitrate => nitrogen (module M00529, partly present):
(1) Nitrate <=> Nitrite. Nitrite + Acceptor + H2O <=> Nitrate + Reduced acceptor (R00798, EC 1.7.99.-). Catalysed by nitrate reductase (cytochrome): napA (CCAL_1277); nitrate reductase (cytochrome), electron transfer subunit: napB (CCAL_1274).
Alternative to step 1: Nitrate <=> Nitrite. 2 Ferrocytochrome + Nitrate <=> 2 Ferricytochrome + Nitrite + H2O (R03071, EC 1.9.6.1). Catalysed by nitrate reductase (cytochrome): napA.
(2) Nitrite <=> Nitric oxide. Reaction R00783 or R00785. No gene is listed for this step.
(3) Nitric oxide <=> Nitrous oxide. Reaction R00294. No gene is listed for this step.
(4) Nitrous oxide <=> Nitrogen. Nitrogen + 2 Ferricytochrome c + H2O <=> Nitrous oxide + 2 Ferrocytochrome c + 2 H+ (R02804, EC 1.7.2.4). Catalysed by nitrous-oxide reductase: nosZ (CCAL_1131).

Isoleucine biosynthesis, pyruvate => 2-oxobutanoate (module M00535, partly present):
(1) Pyruvate <=> (R)-2-Methylmalate. Reaction R07399. No gene is listed for this step.
(2) (R)-2-Methylmalate <=> 2-Methylmaleate. (R)-2-Methylmalate <=> 2-Methylmaleate + H2O (R03896, EC 4.2.1.35). Catalysed by 3-isopropylmalate/(R)-2-methylmalate dehydratase large subunit: leuC; 3-isopropylmalate/(R)-2-methylmalate dehydratase small subunit: leuD.
(3) 2-Methylmaleate <=> D-erythro-3-Methylmalate. 2-Methylmaleate + H2O <=> D-erythro-3-Methylmalate (R03898, EC 4.2.1.35). Catalysed by 3-isopropylmalate/(R)-2-methylmalate dehydratase large subunit: leuC; 3-isopropylmalate/(R)-2-methylmalate dehydratase small subunit: leuD.
(4) D-erythro-3-Methylmalate <=> 2-Oxobutanoate. 2-Oxobutanoate + CO2 + NADH + H+ <=> D-erythro-3-Methylmalate + NAD+ (R00994, EC 1.1.1.85). Catalysed by 3-isopropylmalate dehydrogenase: leuB.

Thiamine salvage pathway, HMP/HET => TMP (module M00899, partly present):
(1) 5-(2-Hydroxyethyl)-4-methylthiazole <=> 4-Methyl-5-(2-phosphooxyethyl)thiazole. Reaction R04448. No gene is listed for this step.
(2) New starting compound: 4-Amino-5-hydroxymethyl-2-methylpyrimidine <=> 4-Amino-2-methyl-5-(phosphooxymethyl)pyrimidine. ATP + 4-Amino-5-hydroxymethyl-2-methylpyrimidine <=> ADP + 4-Amino-2-methyl-5-(phosphooxymethyl)pyrimidine (R03471, EC 2.7.1.49). Catalysed by hydroxymethylpyrimidine/phosphomethylpyrimidine kinase: thiD.
(3) 4-Amino-2-methyl-5-(phosphooxymethyl)pyrimidine <=> 4-Amino-5-hydroxymethyl-2-methylpyrimidine diphosphate. Reaction R04509 (thiD), as in step 7 of module M00127.
(4) 4-Amino-5-hydroxymethyl-2-methylpyrimidine diphosphate + 4-Methyl-5-(2-phosphooxyethyl)thiazole <=> Thiamin monophosphate. 4-Amino-5-hydroxymethyl-2-methylpyrimidine diphosphate + 4-Methyl-5-(2-phosphooxyethyl)thiazole <=> Diphosphate + Thiamin monophosphate (R03223, EC 2.5.1.3). Catalysed by thiamine-phosphate pyrophosphorylase: thiE, CCAL_0891.

dTDP-D-Fuc4NAc biosynthesis, Glc-1P => dTDP-D-Fuc4NAc (module M01025, partly present):
(1) D-Glucose 1-phosphate <=> dTDP-glucose. dTTP + D-Glucose 1-phosphate <=> Diphosphate + dTDP-glucose (R02328, EC 2.7.7.24). Catalysed by glucose-1-phosphate thymidylyltransferase: rffH (CCAL_1115).
(2) dTDP-glucose <=> dTDP-4-oxo-6-deoxy-D-glucose. dTDP-glucose <=> dTDP-4-oxo-6-deoxy-D-glucose + H2O (R06513, EC 4.2.1.46). Catalysed by dTDP-glucose 4,6-dehydratase: rffG (CCAL_1114).
